Lactobacillus delbrueckii subsp. bulgaricus strain Vib27 (Tjmoutinho/Lactobacillus): Chloroalkane and chloroalkene degradation
Organism: Lactobacillus delbrueckii subsp. bulgaricus
3 reactions and 5 genes.
The model file names no subsystems; reactions are grouped by the subsystem or pathway that their identifiers have in BiGG, VMH, KEGG or MetaCyc, so a group may be only a fragment of its pathway.

reaction | equation | compartment | EC | gene rule | PMID
trans-3-Chloro-2-propene-1-ol:NAD+ oxidoreductase | NAD + trans-3-Chloro-2-propene-1-ol <-> NADH + H+ + 3-Chloroallyl aldehyde | cytosol | 1.1.1.1 | 1585_._10_._peg_._1564 or 1585_._10_._peg_._1565 or 1585_._10_._peg_._1566 or 1585_._10_._peg_._1802 | -
cis-3-Chloro-2-propene-1-ol:NAD+ oxidoreductase | NAD + cis-3-Chloro-2-propene-1-ol <-> NADH + H+ + cis-3-Chloroallyl aldehyde | cytosol | 1.1.1.1 | 1585_._10_._peg_._1564 or 1585_._10_._peg_._1565 or 1585_._10_._peg_._1566 or 1585_._10_._peg_._1802 | -
dichloromethane chloride-lyase (adding H2O; chloride-hydrolysing; formaldehyde-forming) | H2O + Dichloromethane <-> Formaldehyde + 2 H+ + 2 Cl- | cytosol | 4.5.1.3 | 1585_._10_._peg_._545 | -

Genes: 1585_._10_._peg_._1564, 1585_._10_._peg_._1565, 1585_._10_._peg_._1566, 1585_._10_._peg_._1802, 1585_._10_._peg_._545